filtered-Reactions.tbl (DriesClose/Validation-PaRMMoSaHN): adenine and adenosine salvage III
Organism: an organism or community that the file does not name
20 reactions and 5 genes.

- H2O + H+ + Adenosine → NH3 + Inosine in the cytosol. Adenosine aminohydrolase (EC 3.5.4.4), encoded by BCPNCO_15355. KEGG R01560; MetaNetX MNXR95432.
- Phosphate + Inosine ⇌ Ribose 1-phosphate + HYXN in the cytosol. inosine:phosphate alpha-D-ribosyltransferase (EC 2.4.2.1), encoded by BCPNCO_10610. KEGG R01863; MetaNetX MNXR103347.
- PRPP + HYXN → PPi + H+ + IMP in the cytosol. IMP:diphosphate phospho-D-ribosyltransferase (EC 2.4.2.8), encoded by BCPNCO_16360. KEGG R01132; MetaNetX MNXR100752.
- Phosphate + Deoxyinosine ⇌ HYXN + deoxyribose-1-phosphate in the cytosol. Deoxyinosine:orthophosphate ribosyltransferase (EC 2.4.2.2, 2.4.2.4), encoded by BCPNCO_08025 or BCPNCO_10610. KEGG R02748; MetaNetX MNXR103348.
- Phosphate + Deoxyguanosine ⇌ Guanine + deoxyribose-1-phosphate in the cytosol. Deoxyguanosine:orthophosphate ribosyltransferase (EC 2.4.2.2, 2.4.2.4), encoded by BCPNCO_08025 or BCPNCO_10610. KEGG R01969; MetaNetX MNXR103346.
- PRPP + Guanine → PPi + H+ + GMP in the cytosol. GMP:diphosphate 5-phospho-alpha-D-ribosyltransferase (EC 2.4.2.8), encoded by BCPNCO_11640 or BCPNCO_16360. KEGG R01229; MetaNetX MNXR100409.
- Phosphate + Guanosine ⇌ Ribose 1-phosphate + Guanine in the cytosol. guanosine:phosphate alpha-D-ribosyltransferase (EC 2.4.2.1), encoded by BCPNCO_10610. KEGG R02147; MetaNetX MNXR103345.
- Phosphate + Adenosine ⇌ Adenine + Ribose 1-phosphate in the cytosol. Adenosine:phosphate alpha-D-ribosyltransferase (EC 2.4.2.1), encoded by BCPNCO_10610. KEGG R01561; MetaNetX MNXR103343.
- PRPP + Adenine → PPi + H+ + AMP in the cytosol. AMP:diphosphate phospho-D-ribosyltransferase (EC 2.4.2.8), encoded by BCPNCO_11640 or BCPNCO_16360. KEGG R00190; MetaNetX MNXR95482.
- Phosphate + Deoxyadenosine ⇌ Adenine + deoxyribose-1-phosphate in the cytosol. Deoxyadenosine:orthophosphate ribosyltransferase (EC 2.4.2.1), encoded by BCPNCO_10610. KEGG R02557; MetaNetX MNXR103344.
- Phosphate + Deoxyuridine ⇌ Uracil + deoxyribose-1-phosphate in the cytosol. deoxyuridine:orthophosphate 2-deoxy-D-ribosyltransferase (EC 2.4.2.2, 2.4.2.4), encoded by BCPNCO_08025 or BCPNCO_10610. KEGG R02484; MetaNetX MNXR97818.
- Phosphate + Nebularine ⇌ Ribose 1-phosphate + Purine in the cytosol. purine-nucleoside:phosphate ribosyltransferase (EC 2.4.2.1), encoded by BCPNCO_10610. KEGG R08368; MetaNetX MNXR103350.
- Phosphate + N-Ribosylnicotinamide → H+ + Ribose 1-phosphate + Nicotinamide in the cytosol. N-Ribosylnicotinamide:orthophosphate ribosyltransferase (EC 2.4.2.1), encoded by BCPNCO_10610. KEGG R02294; MetaNetX MNXR103048.
- Phosphate + Nicotinate D-ribonucleoside → H+ + Ribose 1-phosphate + Niacin in the cytosol. Nicotinate D-ribonucleoside:orthophosphate ribosyltransferase (EC 2.4.2.1), encoded by BCPNCO_10610. KEGG R02295; MetaNetX MNXR102011.
- Phosphate + Xanthosine → Ribose 1-phosphate + XAN in the cytosol. Xanthosine:orthophosphate ribosyltransferase (EC 2.4.2.1), encoded by BCPNCO_10610. KEGG R02297; MetaNetX MNXR103349.
- PRPP + XAN → PPi + H+ + XMP in the cytosol. XMP:pyrophosphate phosphoribosyltransferase (EC 2.4.2.8), encoded by BCPNCO_16360. KEGG R02142; MetaNetX MNXR105243.
- H2O + H+ + Deoxyadenosine → NH3 + Deoxyinosine in the cytosol. Deoxyadenosine aminohydrolase (EC 3.5.4.4), encoded by BCPNCO_15355. KEGG R02556; MetaNetX MNXR97076.
- PRPP + Mercaptopurine ⇌ PPi + 6-Thioinosine 5'-monophosphate in the cytosol. 6-thioinosine 5'-monophosphate:diphosphate phospho-D-ribosyltransferase (EC 2.4.2.8), encoded by BCPNCO_16360. KEGG R08237; MetaNetX MNXR95099.
- PRPP + 6-Methylmercaptopurine → PPi + 6-Methylthioinosine-5'-monophosphate in the cytosol. 6-methylthiopurine 5'-monophosphate ribonucleotide:diphosphate phospho-D-ribosyltransferase (EC 2.4.2.8), encoded by BCPNCO_16360. KEGG R08238; MetaNetX MNXR111796.
- PRPP + Thioguanine ⇌ PPi + 6-Thioguanosine monophosphate in the cytosol. 6-thioguanosine monophosphate:diphosphate phospho-D-ribosyltransferase (EC 2.4.2.8), encoded by BCPNCO_16360. KEGG R08245; MetaNetX MNXR104799.